# Cardiolipin Biosynthesis CL(i-14:0/i-17:0/i-12:0/i-21:0) (SMP0063351, PW064310)

Organism: Homo sapiens
Category: Disease

## Reactions and transport
1. NADH + Dihydroxyacetone phosphate + Hydrogen Ion => NAD + Glycerol 3-phosphate; catalyst: Glycerol-3-phosphate dehydrogenase [NAD(+)], cytoplasmic (GPD1)
2. Isotetradecanoyl-CoA + Glycerol 3-phosphate => Coenzyme A + LPA(i-14:0/0:0); catalyst: Glycerol-3-phosphate acyltransferase 1, mitochondrial (GPAM)
3. LPA(i-14:0/0:0) + Isoheptadecanoyl-CoA => Coenzyme A + PA(i-14:0/i-17:0); catalyst: 1-acyl-sn-glycerol-3-phosphate acyltransferase epsilon (AGPAT5)
4. Cytidine triphosphate + PA(i-14:0/i-17:0) => CDP-DG(i-14:0/i-17:0) + Pyrophosphate; catalyst: Phosphatidate cytidylyltransferase 2 (CDS2); EC 2.7.7.41
5. CDP-DG(i-14:0/i-17:0) + Glycerol 3-phosphate => Cytidine monophosphate + PGP(i-14:0/i-17:0); catalyst: CDP-diacylglycerol--glycerol-3-phosphate 3-phosphatidyltransferase, mitochondrial (PGS1); EC 2.7.8.5
6. PGP(i-14:0/i-17:0) + Water => PG(i-14:0/i-17:0) + Phosphate; catalyst: Phosphatidylglycerophosphatase and protein-tyrosine phosphatase 1 (PTPMT1)
7. CDP-DG(i-12:0/i-21:0) + PG(i-14:0/i-17:0) => CL(i-14:0/i-17:0/i-12:0/i-21:0) + Cytidine monophosphate; catalyst: Cardiolipin synthase (CRLS1)

## Linked pathways
Glycolysis via Dihydroxyacetone phosphate

## Proteins
Phosphatidate cytidylyltransferase 2 (CDS2, O95674); Cardiolipin synthase (CRLS1, Q9UJA2); CDP-diacylglycerol--glycerol-3-phosphate 3-phosphatidyltransferase, mitochondrial (PGS1, Q32NB8); Glycerol-3-phosphate acyltransferase 1, mitochondrial (GPAM, Q9HCL2); Glycerol-3-phosphate dehydrogenase [NAD(+)], cytoplasmic (GPD1, P21695); Phosphatidylglycerophosphatase and protein-tyrosine phosphatase 1 (PTPMT1, Q8WUK0); 1-acyl-sn-glycerol-3-phosphate acyltransferase epsilon (AGPAT5, Q9NUQ2)

## Metabolites
CDP-DG(i-12:0/i-21:0); CDP-DG(i-14:0/i-17:0); CL(i-14:0/i-17:0/i-12:0/i-21:0); Coenzyme A; Cytidine monophosphate; Cytidine triphosphate; Dihydroxyacetone phosphate; Glycerol 3-phosphate; Hydrogen Ion; Isoheptadecanoyl-CoA; Isotetradecanoyl-CoA; LPA(i-14:0/0:0); NAD; NADH; PA(i-14:0/i-17:0); PG(i-14:0/i-17:0); PGP(i-14:0/i-17:0); Phosphate; Pyrophosphate; Water

## Summary
Cardiolipin (CL) is an important component of the inner mitochondrial membrane where it constitutes about 20% of the total lipid composition. It is essential for the optimal function of numerous enzymes that are involved in mitochondrial energy metabolism. (Wikipedia) Cardiolipin biosynthesis occurs mainly in the mitochondria, but there also exists an alternative synthesis route for CDP-diacylglycerol that takes place in the endoplasmic reticulum. This second route may supplement this pathway. All membrane-localized enzymes are coloured dark green in the image. First, dihydroxyacetone phosphate (or glycerone phosphate) from glycolysis is used by the cytosolic enzyme glycerol-3-phosphate dehydrogenase [NAD(+)] to synthesize sn-glycerol 3-phosphate. Second, the mitochondrial outer membrane enzyme glycerol-3-phosphate acyltransferase esterifies an acyl-group to the sn-1 position of sn-glycerol 3-phosphate to form 1-acyl-sn-glycerol 3-phosphate (lysophosphatidic acid or LPA). Third, the enzyme 1-acyl-sn-glycerol-3-phosphate acyltransferase converts LPA into phosphatidic acid (PA or 1,2-diacyl-sn-glycerol 3-phosphate) by esterifying an acyl-group to the sn-2 position of the glycerol backbone. PA is then transferred to the inner mitochondrial membrane to continue cardiolipin synthesis. Fourth, magnesium-dependent phosphatidate cytidylyltransferase catalyzes the conversion of PA into CDP-diacylglycerol. Fifth, CDP-diacylglycerol--glycerol-3-phosphate 3-phosphatidyltransferase synthesizes phosphatidylglycerophosphate (PGP). Sixth, phosphatidylglycerophosphatase and protein-tyrosine phosphatase dephosphorylates PGP to form phosphatidylglycerol (PG). Last, cardiolipin synthase catalyzes the synthesis of cardiolipin by transferring a phosphatidyl group from a second CDP-diacylglycerol to PG. It requires a divalent metal cation cofactor. Newly synthesized cardiolipins undergo remodeling, a process carried out by the enzyme tafazzin. A mutated tafazzin gene disrupts this post-synthetic remodeling and causes Barth syndrome (BTHS), an X-linked human disease (PMID: 16973164). BTHS patients seem to lack acyl specificity and consequently, many potential cardiolipin species can exist (PMID: 16226238).

## References
PMID 16678169, PMID 21173190, PMID 22409430, PMID 18238778, PMID 16460752, PMID 24549054, PMID 7772607, PMID 14702039, PMID 17974005